One subsystem of MegaModel for ASV00588;seqs=31897;samples=216 from 1 members (ModelSEED/MicrobiomeNotebooks), a genome-scale metabolic model of an organism or community that the file does not name: 6 reactions and 10 genes.
The model file names no subsystems; reactions are grouped by the subsystem or pathway that their identifiers have in BiGG, VMH, KEGG or MetaCyc, so a group may be only a fragment of its pathway.

1. Alanine Racemase, EC 5.1.1.1
   L-alanine <=> D-alanine  (cytosol)
   Genes: g.1364.peg.2274

2. D-alanine--D-alanine ligase (EC 6.3.2.4)
   2 D-alanine + ATP => D-Alanyl-D-alanine + ADP + H+ + phosphate  (cytosol)

3. N-Acetyl-L-Aspartate Amidohydrolase, EC 3.5.1.15
   N-acetyl-L-aspartate(2-) + H2O => Acetate + L-aspartate  (cytosol)
   Genes: g.1364.peg.2682

4. L-aspartate oxidase, EC 1.4.3.16
   L-aspartate + H2O + O2 => Hydrogen peroxide + Oxaloacetate + Ammonium  (cytosol)
   Genes: g.1364.peg.435

5. Aspartate Transaminase, EC 2.6.1.1
   2-Oxoglutarate + L-aspartate <=> L-glutamate + Oxaloacetate  (cytosol)
   Genes: g.1364.peg.1651 or g.1364.peg.2193 or g.1364.peg.365 or g.1364.peg.2151 or g.1364.peg.885 or g.1364.peg.516

6. L-aspartase, EC 4.3.1.1
   L-aspartate => Fumarate + Ammonium  (cytosol)
   Genes: g.1364.peg.811

Subsystem: Alanine and Aspartate Metabolism